Bacillus subtilis 168 iYO844; starch-helper test configuration (mifne/co-cultivation-metabolic-atlas): Carbohydrates and related molecules
Organism: Bacillus subtilis subsp. subtilis str. 168
54 reactions and 38 genes.
The model file names no subsystems; reactions are grouped by the subsystem or pathway that their identifiers have in BiGG, VMH, KEGG or MetaCyc, so a group may be only a fragment of its pathway.

reaction | equation | compartment | EC | gene rule | PMID
AAMYL_1: Alpha amylase | Starch → Dextrin | extracellular space | 3.2.1.1 | amyE | -
ALCD19_L: Alcohol dehydrogenase  L glyceraldehyde to glycerol  NADP | L Glyceraldehyde + H+ + NADPH ⇌ Glycerol + NADP+ | cytosol | 1.1.1.372 | akrN or iolS | -
ARABRr: Arabinose reductase | L-Arabinose + H+ + NADPH ⇌ L Arabinitol + NADP+ | cytosol | 1.1.1.21, 1.1.1.2 | ytbE or pgoN | -
BG_CELLB: Beta glucosidase  cellobiose | Cellobiose + H2O → 2 D-Glucose | extracellular space | 3.2.1.21, 3.2.1.74 | bglH | -
BG_MADG: Beta glucosidase  methyl alpha D glucoside | H2O + Alpha Methyl D glucoside → D-Glucose + Methanol | extracellular space | 3.2.1.21 | bglH | -
BG_MBDG: Beta glucosidase | H2O + Beta Methylglucoside → D-Glucose + Methanol | extracellular space | 3.2.1.21 | bglH | -
FORAMD | Formamide + H2O → Formate + Ammonium | cytosol | 3.5.1.49 | - | -
DKI: 5 Dehydro 4 deoxy D glucuronate ketol isomerase | 5 Dehydro 4 deoxy D glucuronate ⇌ 4S 4 6 Dihydroxy 2 5 dioxohexanoate | cytosol | - | kduI | -
DKII: 2 dehydro 3 deoxy D gluconate 5 dehydrogenase | 4S 4 6 Dihydroxy 2 5 dioxohexanoate + H+ + NADH → 2-Dehydro-3-deoxy-D-gluconate + NAD+ | cytosol | - | kduD | -
G1PPDM: Glucose 1 phosphate phosphodismutase | 2 D-Glucose 1-phosphate → D Glucose 1 6 bisphosphate + D-Glucose | cytosol | - | mdxM | -
G1Dx: Glucose 1 dehydrogenase  NAD | D-Glucose + NAD+ → D Glucono 1 5 lactone + H+ + NADH | cytosol | 1.1.1.118, 1.1.1.121 | gdh | -
GLCRD_1: Glucarate dehydratase | D-Glucarate → 5 Dehydro 4 deoxy D glucarate + H2O | cytosol | 4.2.1.40 | gudD | -
D4DGCD: 5 dehydro 4 deoxyglucarate dehydratase | 5 Dehydro 4 deoxy D glucarate + H+ → 2 5 Dioxopentanoate + CO2 + H2O | cytosol | - | kdgD | -
GLCRAL_1: 5 dehydro 4 deoxyglucarate aldolase | 5 Dehydro 4 deoxy D glucarate → 2 Hydroxy 3 oxopropanoate + Pyruvate | cytosol | 4.1.2.20 | - | -
HOXPRx: 2 hydroxy 3 oxopropionate reductase  NAD | (R)-Glycerate + NAD+ ⇌ 2 Hydroxy 3 oxopropanoate + H+ + NADH | cytosol | 1.1.1.60 | ohaC | -
GALCTD_1: Galactarate dehydratase | D Galactarate → 5 Dehydro 4 deoxy D glucarate + H2O | cytosol | 4.2.1.42 | garD | -
GALS1: A galactosidase  galactomannan | Galactomannan + H2O → D-Galactose | cytosol | 3.2.1.22 | melA | -
GALS2: A galactosidase  galactose oligosaccharides | Galactose oligosaccharide + H2O → D-Galactose | cytosol | 3.2.1.22 | melA | -
GALS4: A galactosidase  stachyose | H2O + Stachyose → D-Galactose + Raffinose | cytosol | 3.2.1.26, 3.2.1.22 | melA | -
GLXCBL: Glyoxalate carboligase | 2 Glyoxylate + H+ → 2 Hydroxy 3 oxopropanoate + CO2 | cytosol | 4.1.1.47 | poxB | -
GBEZY: 1 4 alpha glucan branching enzyme | 1 4 alpha D Glucosyl n C6H12O6 → Glycogen | cytosol | - | glgB | -
ISOMS: Isomaltulose synthase | Sucrose ⇌ Palatinose | cytosol | 5.4.99.11 | - | -
GNKr: Gluconokinase | ATP + D Gluconate ⇌ 6-Phospho-D-gluconate + ADP + H+ | cytosol | 2.7.1.12 | gntK | -
LAAF: Alpha N arabinofuranosidase | Alpha L Arabinan + 3 H2O → 3 L-Arabinose | extracellular space | - | abfA or abfB | -
MCA: Methyl cis aconitase | 2-Methylcitrate ⇌ Methylisocitrate | cytosol | - | mmgE | -
PGMT_B: B phosphoglucomutase | Beta D glucose 6 phosphate ⇌ Beta D Glucose 1 phosphate | cytosol | 5.4.2.6 | mdxM | -
SORD_D: D sorbitol dehydrogenase | FAD + D-Sorbitol ⇌ FADH2 + L Sorbose | cytosol | 1.1.99.21 | - | -
PHYT3: 3 phytase | H2O + Myo Inositol hexakisphosphate → 1D myo inositol 1 3 4 5 6 pentakisphosphate + Phosphate | cytosol | - | phyC | -
Q23DO: Quercetin 2 3 dioxygenase | O2 + Quercetin → 2 Protocatechoylphloroglucinolcarboxylate + Carbon monoxide | cytosol | 1.13.11.24 | qdoI | -
SUCD5_BS: Succinate dehydrogenase | FADH2 [cytosol] + 2 H+ [extracellular space] + Menaquinone 7 [cytosol] → FAD [cytosol] + 2 H+ [cytosol] + Menaquinol 7 [cytosol] | several | - | sdhC and sdhA and sdhB | -
TARTDC: Tartrate decarboxylase | H+ + L-tartrate → CO2 + (R)-Glycerate | cytosol | 4.1.1.73 | ycsA | -
ALDD9: Aldehyde dehydrogenase  nonanal  NAD | H2O + NAD+ + Nonanal → 2 H+ + NADH + Nonanoate | cytosol | - | aldX or aldY or dhaS | -
S6PG: Salicin 6 phosphate glucohydrolase | H2O + Salicin 6-phosphate → 2 Hydroxymethyl phenol + D-Glucose 6-phosphate | cytosol | 3.2.1.86 | licH or bglA | -
XYL14BASE: Xylan 1 4 beta xylosidase | 1 4 beta D Xylan + H2O → D-Xylose | cytosol | - | abfB | -
ALDD10: Aldehyde dehydrogenase  decanal  NAD | Decanal + H2O + NAD+ → Decanoate (n-C10:0) + 2 H+ + NADH | cytosol | - | aldX or dhaS or aldY | -
ALDD11: Aldehyde dehydrogenase  undecanal  NAD | H2O + NAD+ + Undecanal → 2 H+ + NADH + Undecanoate | cytosol | 1.2.1.19 | aldX or aldY or dhaS | -
ALDD12: Aldehyde dehydrogenase  dodecanal  NAD | Dodecanal + H2O + NAD+ → Dodecanoate (n-C12:0) + 2 H+ + NADH | cytosol | - | aldX or dhaS or aldY | -
ALDD13: Aldehyde dehydrogenase  tridecanal  NAD | H2O + NAD+ + Tridecanal → 2 H+ + NADH + Tridecanoate | cytosol | - | aldX or aldY or dhaS | -
ALDD14: Aldehyde dehydrogenase  tetradecanal  NAD | H2O + NAD+ + Tetradecanal → 2 H+ + NADH + Tetradecanoate (n-C14:0) | cytosol | - | aldX or aldY or dhaS | -
ALDD15: Aldehyde dehydrogenase  pentadecanal  NAD | H2O + NAD+ + Pentadecanal → 2 H+ + NADH + Pentadecanoate C150 | cytosol | - | aldX or aldY or dhaS | -
ALDD16: Aldehyde dehydrogenase  hexadecanal  NAD | H2O + Hexadecanal + NAD+ → 2 H+ + Hexadecanoate (n-C16:0) + NADH | cytosol | 1.2.1.48, 1.2.1.3, 1.2.1.5 | aldX or aldY or dhaS | -
ALDD17: Aldehyde dehydrogenase  heptadecanal  NAD | H2O + Heptadecanal + NAD+ → 2 H+ + Heptadecanoate C170 + NADH | cytosol | - | aldX or aldY or dhaS | -
ALDD18: Aldehyde dehydrogenase  octadecanal  NAD | H2O + NAD+ + Octadecanal → 2 H+ + NADH + Octadecanoate (n-C18:0) | cytosol | - | aldX or aldY or dhaS | -
ALDD20x_1: Aldehyde dehydrogenase  NAD | H2O + Imidazole 4 acetaldehyde + NAD+ → 2 H+ + Imidazole 4 acetate + NADH | cytosol | 1.2.1.3 | dhaS or aldX or aldY | -
ALDD3: Aldehyde dehydrogenase  propanal  NAD | H2O + NAD+ + Propanal → 2 H+ + NADH + Propionate (n-C3:0) | cytosol | - | aldX or aldY or dhaS | -
ALDD31_1: Aldehyde dehydrogenase  aminoacetaldehyde  NAD | Aminoacetaldehyde + H2O + NAD+ → Glycine + H+ + NADH | cytosol | - | aldY or aldX or dhaS | -
ALDD4x: Aldehyde dehydrogenase  methylmalonate semialdehyde  NAD | H2O + S Methylmalonate semialdehyde + NAD+ → 2 H+ + Methylmalonate + NADH | cytosol | - | aldX or aldY or dhaS | -
ALDD5: Aldehyde dehydrogenase  pentanal  NAD | H2O + NAD+ + Pentanal → 2 H+ + NADH + Pentanoate | cytosol | 1.2.1.19, 1.2.1.3, 1.2.1.24 | aldX or aldY or dhaS | -
ALDD6: Aldehyde dehydrogenase  hexanal  NAD | H2O + Hexanal + NAD+ → 2 H+ + Hexanoate (n-C6:0) + NADH | cytosol | 1.2.1.48, 1.2.1.3, 1.2.1.36, 1.2.1.5 | aldX or aldY or dhaS | -
ALDD7: Aldehyde dehydrogenase  heptanal  NAD | H2O + Heptanal + NAD+ → 2 H+ + Heptanoate + NADH | cytosol | - | aldX or aldY or dhaS | -
ALDD8: Aldehyde dehydrogenase  octanal  NAD | H2O + NAD+ + Octanal → 2 H+ + NADH + Octanoate (n-C8:0) | cytosol | 1.2.1.3 | aldX or dhaS or aldY | -
INSCR: Inositol catabolic reactions  lumped | 2-Inosose + ATP → ADP + Dihydroxyacetone phosphate + 2 H+ + Malonate semialdehyde | cytosol | - | iolJ and iolB and iolC and iolD and iolE | -
MLTG6: Maltodextrin glucosidase  dextrin | Dextrin + 2 H2O → 2 D-Glucose | cytosol | - | mdxL | -
MLTG7: Maltodextrin glucosidase  isomaltose | H2O + Isomaltose → 2 D-Glucose | cytosol | 3.2.1.10 | mdxL | -

Genes: amyE, akrN, iolS, ytbE, pgoN, bglH, kdgD, gdh, kduI, mdxM, kduD, gudD, garD, melA, poxB, glgB, gntK, ohaC, abfA, abfB, mmgE, phyC, qdoI, sdhC, sdhA, sdhB, ycsA, aldX, aldY, dhaS, licH, bglA, iolJ, iolB, iolC, iolD, iolE, mdxL